ML_bin_25_pep (JianfengLiu1/Biohydrogen_GEMs_iMeta): NAD Metabolism
Organism: an organism or community that the file does not name
5 reactions and 3 genes.
The model file names no subsystems; reactions are grouped by the subsystem or pathway that their identifiers have in BiGG, VMH, KEGG or MetaCyc, so a group may be only a fragment of its pathway.

1. Nicotinate-mononucleotide adenylyltransferase (NADS2), EC 6.3.5.1
   ATP + Deamino-NAD+ + L-Glutamine + H2O → AMP + L-Glutamate + H+ + NAD+ + Diphosphate  (cytosol)
   Genes: ML_bin_25_GM002231

2. Nicotinamide ribonucleotide phosphohydrolase (NMNHYD), EC 3.1.3.-, 3.1.3.5
   H2O + NMN → Phosphate + N Ribosylnicotinamide  (cytosol)
   Genes: ML_bin_25_GM000918

3. Purine nucleoside phosphorylase (PNP), EC 2.4.2.1
   Phosphate + N Ribosylnicotinamide ⇌ H+ + Nicotinamide + Alpha-D-Ribose 1-phosphate  (cytosol)
   Genes: ML_bin_25_GM001937

4. Nucleotide phosphatase (NP1), EC 2.4.2.1
   H+ + Nicotinate + Alpha-D-Ribose 1-phosphate → Nicotinate D-ribonucleoside + Phosphate  (cytosol)
   Genes: ML_bin_25_GM001937

5. 5'-nucleotidase (NT5C), EC 3.1.3.-, 3.1.3.5
   H2O + Nicotinate D-ribonucleotide → Nicotinate D-ribonucleoside + Phosphate  (cytosol)
   Genes: ML_bin_25_GM000918

Genes: ML_bin_25_GM002231, ML_bin_25_GM000918, ML_bin_25_GM001937